One subsystem of Lactobacillus pobuzihii E100301 (Tjmoutinho/Lactobacillus), a genome-scale metabolic model of Ligilactobacillus pobuzihii E100301 = KCTC 13174: 3 reactions and 1 gene.
The model file names no subsystems; reactions are grouped by the subsystem or pathway that their identifiers have in BiGG, VMH, KEGG or MetaCyc, so a group may be only a fragment of its pathway.

reaction | equation | compartment | EC | gene rule | PMID
rxn07680 | NAD + 3-Hydroxy-OPC8-CoA <=> NADH + H+ + 3-Oxo-OPC8-CoA | cytosol | 1.1.1.211, 1.1.1.35 | 1242253_._3_._peg_._495 | -
rxn07688 | NAD + 3-Hydroxy-OPC4-CoA <=> NADH + H+ + 3-Oxo-OPC4-CoA | cytosol | 1.1.1.211, 1.1.1.35 | 1242253_._3_._peg_._495 | -
rxn07684 | NAD + 3-Hydroxy-OPC6-CoA <=> NADH + H+ + 3-Oxo-OPC6-CoA | cytosol | 1.1.1.211, 1.1.1.35 | 1242253_._3_._peg_._495 | -

Subsystem: alpha-Linolenic acid metabolism